Pathway: Riboflavin metabolism - Wolbachia endosymbiont of Zaprionus tsacasi
KEGG pathway wezt00740
Organism: Wolbachia endosymbiont of Zaprionus tsacasi (Prokaryotes > Bacteria > Alphaproteobacteria > Wolbachia)
Derived from the reference map by orthology, which does not show that the pathway is active here.
Only part of this genome's gene assignments is listed here.
Class: Metabolism > Metabolism of cofactors and vitamins

[Reactions]
  2,5-Diamino-6-(5-phospho-D-ribosylamino)pyrimidin-4(3H)-one => 5-Amino-6-(5'-phosphoribosylamino)uracil. 2,5-Diamino-6-(5-phospho-D-ribosylamino)pyrimidin-4(3H)-one + H2O <=> 5-Amino-6-(5'-phosphoribosylamino)uracil + Ammonia (R03459, EC 3.5.4.26). Catalysed by diaminohydroxyphosphoribosylaminopyrimidine deaminase / 5-amino-6-(5-phosphoribosylamino)uracil reductase: ribD (R0F63_00305).
  5-Amino-6-(5'-phosphoribosylamino)uracil => 5-Amino-6-(5'-phospho-D-ribitylamino)uracil. 5-Amino-6-(5'-phospho-D-ribitylamino)uracil + NADP+ <=> 5-Amino-6-(5'-phosphoribosylamino)uracil + NADPH + H+ (R03458, EC 1.1.1.193). Catalysed by diaminohydroxyphosphoribosylaminopyrimidine deaminase / 5-amino-6-(5-phosphoribosylamino)uracil reductase: ribD.
  D-Ribulose 5-phosphate => L-3,4-Dihydroxybutan-2-one 4-phosphate. D-Ribulose 5-phosphate <=> L-3,4-Dihydroxybutan-2-one 4-phosphate + Formate (R07281, EC 4.1.99.12). Catalysed by 3,4-dihydroxy 2-butanone 4-phosphate synthase: ribB (R0F63_05760).
  Riboflavin => FMN. ATP + Riboflavin <=> ADP + FMN (R00549, EC 2.7.1.26). Catalysed by riboflavin kinase / FMN adenylyltransferase: ribF (R0F63_00555).
  FMN => FAD. ATP + FMN <=> Diphosphate + FAD (R00161, EC 2.7.7.2). Catalysed by riboflavin kinase / FMN adenylyltransferase: ribF.
